One subsystem of MAGs_co_8030 (ParkinsonLab/ChickenGIT_modeling), a genome-scale metabolic model of an organism or community that the file does not name: 4 reactions and 1 gene.

- Homocysteine + 5-Methyltetrahydropteroyltri-L-glutamate => L-Methionine + Tetrahydropteroyltri-L-glutamate in the cytosol. 5-Methyltetrahydropteroyltri-L-glutamate:L-homocysteine S-methyltransferase (EC 2.1.1.14), no gene assigned. KEGG R04405; MetaNetX MNXR101555.
- H2O + ATP + L-Methionine => H+ + Phosphate + PPi + S-Adenosyl-L-methionine in the cytosol. ATP:L-methionine S-adenosyltransferase (EC 2.5.1.6, 2.4.2.13), encoded by MAGs_co_8030_fna3_51207_50026. KEGG R00177; MetaNetX MNXR101407.
- 5-Methyltetrahydropteroyltri-L-glutamate + Selenohomocysteine <=> Tetrahydropteroyltri-L-glutamate + Selenomethionine in the cytosol. 5-methyltetrahydropteroyltri-L-glutamate:L-selenohomocysteine Se-methyltransferase (EC 2.1.1.14), no gene assigned.
- H2O + ATP + Selenomethionine => H+ + Phosphate + PPi + Se-Adenosylselenomethionine in the cytosol. ATP:L-selenomethione S-adenosyltransferase (EC 2.5.1.6, 2.4.2.13), encoded by MAGs_co_8030_fna3_51207_50026. KEGG R04771; MetaNetX MNXR104321.

Subsystem: S-adenosyl-L-methionine cycle II